Cardiolipin Biosynthesis CL(22:5(4Z,7Z,10Z,13Z,16Z)/18:4(6Z,9Z,12Z,15Z)/22:5(7Z,10Z,13Z,16Z,19Z)/22:5(4Z,7Z,10Z,13Z,16Z)) (SMP0327329)

Organism: Mus musculus
Category: Metabolite Pathway / Metabolic

Summary:
Cardiolipin (CL) is an important component of the inner mitochondrial membrane where it constitutes about 20% of the total lipid composition. It is essential for the optimal function of numerous enzymes that are involved in mitochondrial energy metabolism (Wikipedia). Cardiolipin biosynthesis occurs mainly in the mitochondria, but there also exists an alternative synthesis route for CDP-diacylglycerol that takes place in the endoplasmic reticulum. This second route may supplement this pathway. All membrane-localized enzymes are coloured dark green in the image. First, dihydroxyacetone phosphate (or glycerone phosphate) from glycolysis is used by the cytosolic enzyme glycerol-3-phosphate dehydrogenase [NAD(+)] to synthesize sn-glycerol 3-phosphate. Second, the mitochondrial outer membrane enzyme glycerol-3-phosphate acyltransferase esterifies an acyl-group to the sn-1 position of sn-glycerol 3-phosphate to form 1-acyl-sn-glycerol 3-phosphate (lysophosphatidic acid or LPA). Third, the enzyme 1-acyl-sn-glycerol-3-phosphate acyltransferase converts LPA into phosphatidic acid (PA or 1,2-diacyl-sn-glycerol 3-phosphate) by esterifying an acyl-group to the sn-2 position of the glycerol backbone. PA is then transferred to the inner mitochondrial membrane to continue cardiolipin synthesis. Fourth, magnesium-dependent phosphatidate cytidylyltransferase catalyzes the conversion of PA into CDP-diacylglycerol. Fifth, CDP-diacylglycerol--glycerol-3-phosphate 3-phosphatidyltransferase synthesizes phosphatidylglycerophosphate (PGP). Sixth, phosphatidylglycerophosphatase and protein-tyrosine phosphatase dephosphorylates PGP to form phosphatidylglycerol (PG). Last, cardiolipin synthase catalyzes the synthesis of cardiolipin by transferring a phosphatidyl group from a second CDP-diacylglycerol to PG. It requires a divalent metal cation cofactor.

References:
PMID 3027100, PMID 3755721, PMID 3015943, PMID 1721057, PMID 16682971, PMID 16141072